# Cardiolipin Biosynthesis CL(i-13:0/14:0/19:0/a-25:0) (SMP0310536, PW316193)

Organism: Mus musculus
Category: Metabolite Pathway / Metabolic
Propagated by homology from PW233141

## Description
Cardiolipin (CL) is an important component of the inner mitochondrial membrane where it constitutes about 20% of the total lipid composition. It is essential for the optimal function of numerous enzymes that are involved in mitochondrial energy metabolism (Wikipedia). Cardiolipin biosynthesis occurs mainly in the mitochondria, but there also exists an alternative synthesis route for CDP-diacylglycerol that takes place in the endoplasmic reticulum. This second route may supplement this pathway. All membrane-localized enzymes are coloured dark green in the image. First, dihydroxyacetone phosphate (or glycerone phosphate) from glycolysis is used by the cytosolic enzyme glycerol-3-phosphate dehydrogenase [NAD(+)] to synthesize sn-glycerol 3-phosphate. Second, the mitochondrial outer membrane enzyme glycerol-3-phosphate acyltransferase esterifies an acyl-group to the sn-1 position of sn-glycerol 3-phosphate to form 1-acyl-sn-glycerol 3-phosphate (lysophosphatidic acid or LPA). Third, the enzyme 1-acyl-sn-glycerol-3-phosphate acyltransferase converts LPA into phosphatidic acid (PA or 1,2-diacyl-sn-glycerol 3-phosphate) by esterifying an acyl-group to the sn-2 position of the glycerol backbone. PA is then transferred to the inner mitochondrial membrane to continue cardiolipin synthesis. Fourth, magnesium-dependent phosphatidate cytidylyltransferase catalyzes the conversion of PA into CDP-diacylglycerol. Fifth, CDP-diacylglycerol--glycerol-3-phosphate 3-phosphatidyltransferase synthesizes phosphatidylglycerophosphate (PGP). Sixth, phosphatidylglycerophosphatase and protein-tyrosine phosphatase dephosphorylates PGP to form phosphatidylglycerol (PG). Last, cardiolipin synthase catalyzes the synthesis of cardiolipin by transferring a phosphatidyl group from a second CDP-diacylglycerol to PG. It requires a divalent metal cation cofactor.

## Reactions among these elements
1. Dihydroxyacetone phosphate + NADH => Glycerol 3-phosphate + NAD; enzyme: Glycerol-3-phosphate dehydrogenase [NAD(+)], cytoplasmic (Gpd1)
2. Isotridecanoyl-CoA + Glycerol 3-phosphate => Coenzyme A + LysoPA(i-13:0/0:0); enzyme: Glycerol-3-phosphate acyltransferase

## Proteins
Glycerol-3-phosphate dehydrogenase [NAD(+)], cytoplasmic (Gpd1, P13707); Glycerol-3-phosphate dehydrogenase [NAD(+)], cytoplasmic (Gpd1, Q5DTS5); 1-Acyl-sn-glycerol-3-phosphate acyltransferase epsilon (Agpat5, Q9D1E8); 1-acyl-sn-glycerol-3-phosphate acyltransferase epsilon (Agpat5, Q8CGN6); Phosphatidate cytidylyltransferase 2 (Cds2, Q99L43); Phosphatidate cytidylyltransferase 2 (Cds2, Q6NSU1); CDP-diacylglycerol--glycerol-3-phosphate 3-phosphatidyltransferase, mitochondrial (Pgs1, Q8BHF7); CDP-diacylglycerol--glycerol-3-phosphate 3-phosphatidyltransferase, mitochondrial (Pgs1, Q8R4R7); Phosphatidylglycerophosphatase and protein-tyrosine phosphatase 1 (Ptpmt1, Q66GT5); Phosphatidylglycerophosphatase and protein-tyrosine phosphatase 1 (Ptpmt1, Q9D622); Glycerol-3-phosphate acyltransferase; Cardiolipin synthase

## Genes in the diagram
Gpam, Crls1

## Metabolites
Coenzyme A; Cytidine monophosphate; Cytidine triphosphate; Dihydroxyacetone phosphate; Glycerol 3-phosphate; Hydrogen Ion; Isotridecanoyl-CoA; LysoPA(i-13:0/0:0); NAD; NADH; PG(16:0/16:0); Phosphate; Pyrophosphate; Tetradecanoyl-CoA ; Water

## References
PMID 3027100, PMID 3755721, PMID 3015943, PMID 1721057, PMID 16682971, PMID 16141072